A KEGG organism pathway
Organism: Thauera sp. GDN1 (Prokaryotes > Bacteria > Betaproteobacteria > Thauera)
Derived from the reference map by orthology, which does not show that the pathway is active here.
Only part of this genome's gene assignments is listed here.

[Reaction sequence 1]
(1) Pyruvate => (S)-2-Acetolactate. (S)-2-Acetolactate + CO2 <=> 2 Pyruvate (R00226, EC 2.2.1.6). Catalysed by acetolactate synthase I/II/III large subunit: ilvB (CKCBHOJB_01274), ilvI (CKCBHOJB_02496); acetolactate synthase I/III small subunit: ilvN (CKCBHOJB_01275), ilvH (CKCBHOJB_02497).
(2) (S)-2-Acetolactate <=> 3-Hydroxy-3-methyl-2-oxobutanoic acid (R05071, EC 1.1.1.86). Catalysed by ketol-acid reductoisomerase: ilvC (CKCBHOJB_02498).
(3) 3-Hydroxy-3-methyl-2-oxobutanoic acid => (R)-2,3-Dihydroxy-3-methylbutanoate. (R)-2,3-Dihydroxy-3-methylbutanoate + NADP+ <=> 3-Hydroxy-3-methyl-2-oxobutanoic acid + NADPH + H+ (R04440, EC 1.1.1.86). Catalysed by ketol-acid reductoisomerase: ilvC.
- Alternative to steps 2-3: (S)-2-Acetolactate => (R)-2,3-Dihydroxy-3-methylbutanoate. (R)-2,3-Dihydroxy-3-methylbutanoate + NADP+ <=> (S)-2-Acetolactate + NADPH + H+ (R04439, EC 1.1.1.86). Catalysed by ketol-acid reductoisomerase: ilvC.
(4) (R)-2,3-Dihydroxy-3-methylbutanoate => 3-Methyl-2-oxobutanoic acid. (R)-2,3-Dihydroxy-3-methylbutanoate <=> 3-Methyl-2-oxobutanoic acid + H2O (R04441, EC 4.2.1.9). Catalysed by dihydroxy-acid dehydratase: ilvD (CKCBHOJB_00845).
(5) 3-Methyl-2-oxobutanoic acid <=> L-Valine. L-Valine + 2-Oxoglutarate <=> 3-Methyl-2-oxobutanoic acid + L-Glutamate (R01214, EC 2.6.1.42). Catalysed by branched-chain amino acid aminotransferase: ilvE (CKCBHOJB_02927).
(6) New starting compound: 2-Oxobutanoate => (S)-2-Aceto-2-hydroxybutanoate. Pyruvate + 2-Oxobutanoate <=> (S)-2-Aceto-2-hydroxybutanoate + CO2 (R08648, EC 2.2.1.6). Catalysed by acetolactate synthase I/II/III large subunit: ilvB, ilvI; acetolactate synthase I/III small subunit: ilvN, ilvH.
(7) (S)-2-Aceto-2-hydroxybutanoate <=> (R)-3-Hydroxy-3-methyl-2-oxopentanoate (R05069, EC 1.1.1.86). Catalysed by ketol-acid reductoisomerase: ilvC.
(8) (R)-3-Hydroxy-3-methyl-2-oxopentanoate => (R)-2,3-Dihydroxy-3-methylpentanoate. (R)-2,3-Dihydroxy-3-methylpentanoate + NADP+ <=> (R)-3-Hydroxy-3-methyl-2-oxopentanoate + NADPH + H+ (R05068, EC 1.1.1.86). Catalysed by ketol-acid reductoisomerase: ilvC.
(9) (R)-2,3-Dihydroxy-3-methylpentanoate => (S)-3-Methyl-2-oxopentanoic acid. (R)-2,3-Dihydroxy-3-methylpentanoate <=> (S)-3-Methyl-2-oxopentanoic acid + H2O (R05070, EC 4.2.1.9). Catalysed by dihydroxy-acid dehydratase: ilvD.
(10) (S)-3-Methyl-2-oxopentanoic acid <=> L-Isoleucine. L-Isoleucine + 2-Oxoglutarate <=> (S)-3-Methyl-2-oxopentanoic acid + L-Glutamate (R02199, EC 2.6.1.42). Catalysed by branched-chain amino acid aminotransferase: ilvE.

[Reaction sequence 2]
(1) L-Aspartate => 4-Phospho-L-aspartate. ATP + L-Aspartate <=> ADP + 4-Phospho-L-aspartate (R00480, EC 2.7.2.4). Catalysed by aspartate kinase: CKCBHOJB_01508.
(2) 4-Phospho-L-aspartate => L-Aspartate 4-semialdehyde. L-Aspartate 4-semialdehyde + Orthophosphate + NADP+ <=> 4-Phospho-L-aspartate + NADPH + H+ (R02291, EC 1.2.1.11). Catalysed by aspartate-semialdehyde dehydrogenase: asd (CKCBHOJB_01283).
(3) L-Aspartate 4-semialdehyde => (2S,4S)-4-Hydroxy-2,3,4,5-tetrahydrodipicolinate. L-Aspartate 4-semialdehyde + Pyruvate <=> (2S,4S)-4-Hydroxy-2,3,4,5-tetrahydrodipicolinate + H2O (R10147, EC 4.3.3.7). Catalysed by 4-hydroxy-tetrahydrodipicolinate synthase: dapA (CKCBHOJB_01340).
(4) (2S,4S)-4-Hydroxy-2,3,4,5-tetrahydrodipicolinate => 2,3,4,5-Tetrahydrodipicolinate. 2,3,4,5-Tetrahydrodipicolinate + NAD+ + H2O <=> (2S,4S)-4-Hydroxy-2,3,4,5-tetrahydrodipicolinate + NADH + H+ (R04198, EC 1.17.1.8). Catalysed by 4-hydroxy-tetrahydrodipicolinate reductase: dapB (CKCBHOJB_01413). Alternatively: 2,3,4,5-Tetrahydrodipicolinate + NADP+ + H2O <=> (2S,4S)-4-Hydroxy-2,3,4,5-tetrahydrodipicolinate + NADPH + H+ (R04199, EC 1.17.1.8). Catalysed by 4-hydroxy-tetrahydrodipicolinate reductase: dapB.
(5) 2,3,4,5-Tetrahydrodipicolinate => N-Succinyl-2-L-amino-6-oxoheptanedioate. Succinyl-CoA + 2,3,4,5-Tetrahydrodipicolinate + H2O <=> CoA + N-Succinyl-2-L-amino-6-oxoheptanedioate (R04365, EC 2.3.1.117). Catalysed by 2,3,4,5-tetrahydropyridine-2,6-dicarboxylate N-succinyltransferase: dapD (CKCBHOJB_02015).
(6) N-Succinyl-2-L-amino-6-oxoheptanedioate => N-Succinyl-LL-2,6-diaminoheptanedioate. N-Succinyl-LL-2,6-diaminoheptanedioate + 2-Oxoglutarate <=> N-Succinyl-2-L-amino-6-oxoheptanedioate + L-Glutamate (R04475, EC 2.6.1.17). Catalysed by acetylornithine/N-succinyldiaminopimelate aminotransferase: argD (CKCBHOJB_02220); N-succinyldiaminopimelate aminotransferase: dapL (CKCBHOJB_02016).
(7) N-Succinyl-LL-2,6-diaminoheptanedioate => LL-2,6-Diaminoheptanedioate. N-Succinyl-LL-2,6-diaminoheptanedioate + H2O <=> Succinate + LL-2,6-Diaminoheptanedioate (R02734, EC 3.5.1.18). Catalysed by succinyl-diaminopimelate desuccinylase: dapE (CKCBHOJB_02013).
(8) LL-2,6-Diaminoheptanedioate <=> meso-2,6-Diaminoheptanedioate (R02735, EC 5.1.1.7). Catalysed by diaminopimelate epimerase: dapF (CKCBHOJB_03446).
(9) meso-2,6-Diaminoheptanedioate => L-Lysine. meso-2,6-Diaminoheptanedioate <=> L-Lysine + CO2 (R00451, EC 4.1.1.20). Catalysed by diaminopimelate decarboxylase: btrK (CKCBHOJB_01007), lysA (CKCBHOJB_03101).

[Reaction sequence 3 (genes listed for only part of it)]
(1) L-Aspartate => 4-Phospho-L-aspartate. Reaction R00480 (CKCBHOJB_01508), as in step 1 of reaction sequence 2.
(2) 4-Phospho-L-aspartate => L-Aspartate 4-semialdehyde. Reaction R02291 (asd), as in step 2 of reaction sequence 2.
(3) L-Aspartate 4-semialdehyde => L-Homoserine. L-Homoserine + NAD+ <=> L-Aspartate 4-semialdehyde + NADH + H+ (R01773, EC 1.1.1.3). Catalysed by homoserine dehydrogenase: hom (CKCBHOJB_02137). Alternatively: L-Homoserine + NADP+ <=> L-Aspartate 4-semialdehyde + NADPH + H+ (R01775, EC 1.1.1.3). Catalysed by homoserine dehydrogenase: hom.
(4) L-Homoserine => O-Succinyl-L-homoserine. Succinyl-CoA + L-Homoserine <=> CoA + O-Succinyl-L-homoserine (R01777, EC 2.3.1.46). Catalysed by homoserine O-acetyltransferase/O-succinyltransferase: metXS (CKCBHOJB_03555).
(5) O-Succinyl-L-homoserine => L-Cystathionine. O-Succinyl-L-homoserine + L-Cysteine <=> L-Cystathionine + Succinate (R03260, EC 2.5.1.48). Catalysed by cystathionine gamma-synthase: metB (CKCBHOJB_01065).
(6) From the product of step 3: L-Homoserine => O-Phospho-L-homoserine. ATP + L-Homoserine <=> ADP + O-Phospho-L-homoserine (R01771, EC 2.7.1.39). Catalysed by phosphoserine / homoserine phosphotransferase: thrH (CKCBHOJB_00447); homoserine kinase type II: thrB (CKCBHOJB_03427).
(7) O-Phospho-L-homoserine => L-Cystathionine. Reaction R13363.
(8) L-Cystathionine => L-Homocysteine. L-Cystathionine + H2O <=> L-Homocysteine + Ammonia + Pyruvate (R01286, EC 4.4.1.13). Catalysed by cysteine-S-conjugate beta-lyase: patB (CKCBHOJB_00507).
(9) L-Homocysteine => L-Methionine. 5-Methyltetrahydrofolate + L-Homocysteine <=> Tetrahydrofolate + L-Methionine (R00946, EC 2.1.1.13). Catalysed by 5-methyltetrahydrofolate--homocysteine methyltransferase: metH (CKCBHOJB_03364).

[Reaction sequence 4]
(1) Phosphoenolpyruvate + D-Erythrose 4-phosphate => 2-Dehydro-3-deoxy-D-arabino-heptonate 7-phosphate. Phosphoenolpyruvate + D-Erythrose 4-phosphate + H2O <=> 2-Dehydro-3-deoxy-D-arabino-heptonate 7-phosphate + Orthophosphate (R01826, EC 2.5.1.54). Catalysed by 3-deoxy-7-phosphoheptulonate synthase: aroG (CKCBHOJB_01164), aroF (CKCBHOJB_01916).
(2) 2-Dehydro-3-deoxy-D-arabino-heptonate 7-phosphate => 3-Dehydroquinate. 2-Dehydro-3-deoxy-D-arabino-heptonate 7-phosphate <=> 3-Dehydroquinate + Orthophosphate (R03083, EC 4.2.3.4). Catalysed by 3-dehydroquinate synthase: aroB (CKCBHOJB_03092).
(3) 3-Dehydroquinate => 3-Dehydroshikimate. 3-Dehydroquinate <=> 3-Dehydroshikimate + H2O (R03084, EC 4.2.1.10). Catalysed by 3-dehydroquinate dehydratase II: aroQ (CKCBHOJB_03088).
(4) 3-Dehydroshikimate => Shikimate. Shikimate + NADP+ <=> 3-Dehydroshikimate + NADPH + H+ (R02413, EC 1.1.1.25). Catalysed by shikimate dehydrogenase: aroE (CKCBHOJB_00519).
(5) Shikimate => Shikimate 3-phosphate. ATP + Shikimate <=> ADP + Shikimate 3-phosphate (R02412, EC 2.7.1.71). Catalysed by shikimate kinase: aroK (CKCBHOJB_03093).
(6) Shikimate 3-phosphate => 5-O-(1-Carboxyvinyl)-3-phosphoshikimate. Phosphoenolpyruvate + Shikimate 3-phosphate <=> Orthophosphate + 5-O-(1-Carboxyvinyl)-3-phosphoshikimate (R03460, EC 2.5.1.19). Catalysed by 3-phosphoshikimate 1-carboxyvinyltransferase: aroA (CKCBHOJB_01309).
(7) 5-O-(1-Carboxyvinyl)-3-phosphoshikimate => Chorismate. 5-O-(1-Carboxyvinyl)-3-phosphoshikimate <=> Chorismate + Orthophosphate (R01714, EC 4.2.3.5). Catalysed by chorismate synthase: aroC (CKCBHOJB_01276).

[Reaction sequence 5 (genes listed for only part of it)]
(1) 5-Phospho-alpha-D-ribose 1-diphosphate => 1-(5-Phospho-D-ribosyl)-ATP. 1-(5-Phospho-D-ribosyl)-ATP + Diphosphate <=> ATP + 5-Phospho-alpha-D-ribose 1-diphosphate (R01071, EC 2.4.2.17). Catalysed by ATP phosphoribosyltransferase: hisG (CKCBHOJB_00628); ATP phosphoribosyltransferase regulatory subunit: hisZ (CKCBHOJB_00817).
(2) 1-(5-Phospho-D-ribosyl)-ATP => Phosphoribosyl-AMP. 1-(5-Phospho-D-ribosyl)-ATP + H2O <=> Phosphoribosyl-AMP + Diphosphate (R04035, EC 3.6.1.31). Catalysed by phosphoribosyl-ATP pyrophosphohydrolase: hisE (CKCBHOJB_00636).
(3) Phosphoribosyl-AMP => 5-(5-Phospho-D-ribosylaminoformimino)-1-(5-phosphoribosyl)-imidazole-4-carboxamide. Phosphoribosyl-AMP + H2O <=> 5-(5-Phospho-D-ribosylaminoformimino)-1-(5-phosphoribosyl)-imidazole-4-carboxamide (R04037, EC 3.5.4.19). Catalysed by phosphoribosyl-AMP cyclohydrolase: hisI (CKCBHOJB_00635).
(4) 5-(5-Phospho-D-ribosylaminoformimino)-1-(5-phosphoribosyl)-imidazole-4-carboxamide <=> N-(5'-Phospho-D-1'-ribulosylformimino)-5-amino-1-(5''-phospho-D-ribosyl)-4-imidazolecarboxamide (R04640, EC 5.3.1.16). Catalysed by phosphoribosylformimino-5-aminoimidazole carboxamide ribotide isomerase: hisA (CKCBHOJB_00633), hisF_2 (CKCBHOJB_02569).
(5) N-(5'-Phospho-D-1'-ribulosylformimino)-5-amino-1-(5''-phospho-D-ribosyl)-4-imidazolecarboxamide => D-erythro-1-(Imidazol-4-yl)glycerol 3-phosphate. N-(5'-Phospho-D-1'-ribulosylformimino)-5-amino-1-(5''-phospho-D-ribosyl)-4-imidazolecarboxamide + L-Glutamine <=> D-erythro-1-(Imidazol-4-yl)glycerol 3-phosphate + 1-(5'-Phosphoribosyl)-5-amino-4-imidazolecarboxamide + L-Glutamate (R04558, EC 4.3.2.10). Catalysed by imidazole glycerol-phosphate synthase subunit HisF: hisF_1 (CKCBHOJB_00634); imidazole glycerol-phosphate synthase subunit HisH: hisH (CKCBHOJB_00632).
(6) D-erythro-1-(Imidazol-4-yl)glycerol 3-phosphate => 3-(Imidazol-4-yl)-2-oxopropyl phosphate. D-erythro-1-(Imidazol-4-yl)glycerol 3-phosphate <=> 3-(Imidazol-4-yl)-2-oxopropyl phosphate + H2O (R03457, EC 4.2.1.19). Catalysed by imidazoleglycerol-phosphate dehydratase: hisB (CKCBHOJB_00631).
(7) 3-(Imidazol-4-yl)-2-oxopropyl phosphate => L-Histidinol phosphate. L-Histidinol phosphate + 2-Oxoglutarate <=> 3-(Imidazol-4-yl)-2-oxopropyl phosphate + L-Glutamate (R03243, EC 2.6.1.9). Catalysed by histidinol-phosphate aminotransferase: hisC_1 (CKCBHOJB_00630), hisC_2 (CKCBHOJB_01307).
(8) L-Histidinol phosphate => L-Histidinol. Reaction R03013.
(9) L-Histidinol => L-Histidinal. L-Histidinol + NAD+ <=> L-Histidinal + NADH + H+ (R03012, EC 1.1.1.23). Catalysed by histidinol dehydrogenase: hisD (CKCBHOJB_00629).
(10) L-Histidinal => L-Histidine. L-Histidinal + H2O + NAD+ <=> L-Histidine + NADH + H+ (R01163, EC 1.1.1.23). Catalysed by histidinol dehydrogenase: hisD.

[Reaction sequence 6]
(1) Chorismate => Anthranilate. Chorismate + Ammonia <=> Anthranilate + Pyruvate + H2O (R00985, EC 4.1.3.27). Catalysed by anthranilate synthase component I: trpE (CKCBHOJB_00652); anthranilate synthase component II: trpG (CKCBHOJB_00653). Alternatively: Chorismate + L-Glutamine <=> Anthranilate + Pyruvate + L-Glutamate (R00986, EC 4.1.3.27). Catalysed by anthranilate synthase component I: trpE; anthranilate synthase component II: trpG.
(2) Anthranilate => N-(5-Phospho-D-ribosyl)anthranilate. N-(5-Phospho-D-ribosyl)anthranilate + Diphosphate <=> Anthranilate + 5-Phospho-alpha-D-ribose 1-diphosphate (R01073, EC 2.4.2.18). Catalysed by anthranilate phosphoribosyltransferase: trpD (CKCBHOJB_00654).
(3) N-(5-Phospho-D-ribosyl)anthranilate <=> 1-(2-Carboxyphenylamino)-1-deoxy-D-ribulose 5-phosphate (R03509, EC 5.3.1.24). Catalysed by phosphoribosylanthranilate isomerase: trpF (CKCBHOJB_01287).
(4) 1-(2-Carboxyphenylamino)-1-deoxy-D-ribulose 5-phosphate => Indoleglycerol phosphate. 1-(2-Carboxyphenylamino)-1-deoxy-D-ribulose 5-phosphate <=> Indoleglycerol phosphate + CO2 + H2O (R03508, EC 4.1.1.48). Catalysed by indole-3-glycerol phosphate synthase: trpC (CKCBHOJB_00655).
(5) Indoleglycerol phosphate => L-Tryptophan. L-Serine + Indoleglycerol phosphate <=> L-Tryptophan + D-Glyceraldehyde 3-phosphate + H2O (R02722, EC 4.2.1.20). Catalysed by tryptophan synthase alpha chain: trpA (CKCBHOJB_01289); tryptophan synthase beta chain: trpB_2 (CKCBHOJB_01288); tryptophan synthase beta chain: trpB_1 (CKCBHOJB_00548).

[Reaction sequence 7]
(1) Glycerone phosphate <=> D-Glyceraldehyde 3-phosphate. D-Glyceraldehyde 3-phosphate <=> Glycerone phosphate (R01015, EC 5.3.1.1). Catalysed by triosephosphate isomerase (TIM): tpiA (CKCBHOJB_01429).
(2) D-Glyceraldehyde 3-phosphate <=> 3-Phospho-D-glyceroyl phosphate. D-Glyceraldehyde 3-phosphate + Orthophosphate + NAD+ <=> 3-Phospho-D-glyceroyl phosphate + NADH + H+ (R01061, EC 1.2.1.12). Catalysed by glyceraldehyde 3-phosphate dehydrogenase (phosphorylating): gap (CKCBHOJB_01098).
(3) 3-Phospho-D-glyceroyl phosphate <=> 3-Phospho-D-glycerate. ATP + 3-Phospho-D-glycerate <=> ADP + 3-Phospho-D-glyceroyl phosphate (R01512, EC 2.7.2.3). Catalysed by phosphoglycerate kinase: pgk_1 (CKCBHOJB_01087), pgk_2 (CKCBHOJB_01097).
(4) 3-Phospho-D-glycerate <=> 2-Phospho-D-glycerate. 2-Phospho-D-glycerate <=> 3-Phospho-D-glycerate (R01518, EC 5.4.2.11, 5.4.2.12). Catalysed by 2,3-bisphosphoglycerate-independent phosphoglycerate mutase: gpmI (CKCBHOJB_00014); 2,3-bisphosphoglycerate-dependent phosphoglycerate mutase: pspA (CKCBHOJB_01154).
(5) 2-Phospho-D-glycerate <=> Phosphoenolpyruvate. 2-Phospho-D-glycerate <=> Phosphoenolpyruvate + H2O (R00658, EC 4.2.1.11). Catalysed by enolase 1/2/3: eno2 (CKCBHOJB_01357).
(6) Phosphoenolpyruvate => Pyruvate. ATP + Pyruvate <=> ADP + Phosphoenolpyruvate (R00200, EC 2.7.1.40). Catalysed by pyruvate kinase: pykA (CKCBHOJB_01096), ttuE (CKCBHOJB_02828).

[Reaction sequence 8]
(1) L-Glutamate => N-Acetyl-L-glutamate. Acetyl-CoA + L-Glutamate <=> CoA + N-Acetyl-L-glutamate (R00259, EC 2.3.1.1). Catalysed by glutamate N-acetyltransferase / amino-acid N-acetyltransferase: argJ (CKCBHOJB_00783); amino-acid N-acetyltransferase: argA (CKCBHOJB_01124).
(2) N-Acetyl-L-glutamate => N-Acetyl-L-glutamate 5-phosphate. ATP + N-Acetyl-L-glutamate <=> ADP + N-Acetyl-L-glutamate 5-phosphate (R02649, EC 2.7.2.8). Catalysed by acetylglutamate kinase: argB (CKCBHOJB_02974).
(3) N-Acetyl-L-glutamate 5-phosphate => N-Acetyl-L-glutamate 5-semialdehyde. N-Acetyl-L-glutamate 5-semialdehyde + Orthophosphate + NADP+ <=> N-Acetyl-L-glutamate 5-phosphate + NADPH + H+ (R03443, EC 1.2.1.38). Catalysed by N-acetyl-gamma-glutamyl-phosphate reductase: argC (CKCBHOJB_02897).
(4) N-Acetyl-L-glutamate 5-semialdehyde => N-Acetylornithine. N-Acetylornithine + 2-Oxoglutarate <=> N-Acetyl-L-glutamate 5-semialdehyde + L-Glutamate (R02283, EC 2.6.1.11). Catalysed by acetylornithine/N-succinyldiaminopimelate aminotransferase: argD.
(5) N-Acetylornithine => L-Ornithine. N-Acetylornithine + L-Glutamate <=> L-Ornithine + N-Acetyl-L-glutamate (R02282, EC 2.3.1.35). Catalysed by glutamate N-acetyltransferase / amino-acid N-acetyltransferase: argJ.

[Reaction sequence 9]
(1) D-Fructose 6-phosphate + D-Glyceraldehyde 3-phosphate <=> D-Erythrose 4-phosphate + D-Xylulose 5-phosphate (R01067, EC 2.2.1.1). Catalysed by transketolase: tktA_1 (CKCBHOJB_01088), tktA_2 (CKCBHOJB_01099).
(2) D-Erythrose 4-phosphate + D-Fructose 6-phosphate <=> Sedoheptulose 7-phosphate + D-Glyceraldehyde 3-phosphate. Sedoheptulose 7-phosphate + D-Glyceraldehyde 3-phosphate <=> D-Erythrose 4-phosphate + D-Fructose 6-phosphate (R08575, EC 2.2.1.2). Catalysed by transaldolase: tal (CKCBHOJB_02721).
(3) Sedoheptulose 7-phosphate + D-Glyceraldehyde 3-phosphate <=> D-Ribose 5-phosphate + D-Xylulose 5-phosphate (R01641, EC 2.2.1.1). Catalysed by transketolase: tktA_1, tktA_2.
(4) D-Xylulose 5-phosphate <=> D-Ribulose 5-phosphate. D-Ribulose 5-phosphate <=> D-Xylulose 5-phosphate (R01529, EC 5.1.3.1). Catalysed by ribulose-phosphate 3-epimerase: rpe (CKCBHOJB_00650).
(5) D-Ribulose 5-phosphate <=> D-Ribose 5-phosphate. D-Ribose 5-phosphate <=> D-Ribulose 5-phosphate (R01056, EC 5.3.1.6). Catalysed by ribose 5-phosphate isomerase A: rpiA (CKCBHOJB_01127).

[Reaction sequence 10]
(1) Chorismate <=> Prephenate (R01715, EC 5.4.99.5). Catalysed by chorismate mutase / prephenate dehydratase: pheA (CKCBHOJB_01306).
(2) Prephenate => Phenylpyruvate. Prephenate <=> Phenylpyruvate + H2O + CO2 (R01373, EC 4.2.1.51). Catalysed by chorismate mutase / prephenate dehydratase: pheA.
(3) Phenylpyruvate => L-Phenylalanine. L-Phenylalanine + 2-Oxoglutarate <=> Phenylpyruvate + L-Glutamate (R00694, EC 2.6.1.57, 2.6.1.9). Catalysed by histidinol-phosphate aminotransferase: hisC_1, hisC_2; aromatic-amino-acid transaminase: tyrB (CKCBHOJB_01840).

[Reaction sequence 11]
(1) Chorismate => Prephenate. Reaction R01715 (pheA), as in step 1 of reaction sequence 10.
(2) Prephenate => 3-(4-Hydroxyphenyl)pyruvate. Prephenate + NAD+ <=> 3-(4-Hydroxyphenyl)pyruvate + CO2 + NADH + H+ (R01728, EC 1.3.1.12). Catalysed by prephenate dehydrogenase: tyrC (CKCBHOJB_01308).
(3) 3-(4-Hydroxyphenyl)pyruvate => L-Tyrosine. L-Tyrosine + 2-Oxoglutarate <=> 3-(4-Hydroxyphenyl)pyruvate + L-Glutamate (R00734, EC 2.6.1.57, 2.6.1.9). Catalysed by histidinol-phosphate aminotransferase: hisC_1, hisC_2; aromatic-amino-acid transaminase: tyrB.

[Reaction sequence 12]
(1) Oxaloacetate + Acetyl-CoA => Citrate. Citrate + CoA <=> Acetyl-CoA + H2O + Oxaloacetate (R00351, EC 2.3.3.1). Catalysed by citrate synthase: gltA (CKCBHOJB_01756).
(2) Citrate => Isocitrate. Citrate <=> cis-Aconitate + H2O (R01325, EC 4.2.1.3). Catalysed by aconitate hydratase 2 / 2-methylisocitrate dehydratase: acnB (CKCBHOJB_01654). Then: Isocitrate <=> cis-Aconitate + H2O (R01900, EC 4.2.1.3). Catalysed by aconitate hydratase 2 / 2-methylisocitrate dehydratase: acnB. Alternatively: Citrate <=> Isocitrate (R01324, EC 4.2.1.3). Catalysed by aconitate hydratase 2 / 2-methylisocitrate dehydratase: acnB.
(3) Isocitrate => 2-Oxoglutarate. Isocitrate + NADP+ <=> Oxalosuccinate + NADPH + H+ (R01899, EC 1.1.1.42). Catalysed by isocitrate dehydrogenase: icd_1 (CKCBHOJB_00027), icd_2 (CKCBHOJB_02861). Then: Oxalosuccinate <=> 2-Oxoglutarate + CO2 (R00268, EC 1.1.1.42). Catalysed by isocitrate dehydrogenase: icd_1, icd_2. Alternatively: Isocitrate + NADP+ <=> 2-Oxoglutarate + CO2 + NADPH + H+ (R00267, EC 1.1.1.42). Catalysed by isocitrate dehydrogenase: icd_1, icd_2.

[Reaction sequence 13]
(1) L-Glutamate => L-Glutamyl 5-phosphate. ATP + L-Glutamate <=> ADP + L-Glutamyl 5-phosphate (R00239, EC 2.7.2.11). Catalysed by glutamate 5-kinase: proB (CKCBHOJB_02664).
(2) L-Glutamyl 5-phosphate => L-Glutamate 5-semialdehyde. L-Glutamate 5-semialdehyde + Orthophosphate + NADP+ <=> L-Glutamyl 5-phosphate + NADPH + H+ (R03313, EC 1.2.1.41). Catalysed by glutamate-5-semialdehyde dehydrogenase: proA_2 (CKCBHOJB_02939).
(3) L-Glutamate 5-semialdehyde => (S)-1-Pyrroline-5-carboxylate. L-Glutamate 5-semialdehyde <=> (S)-1-Pyrroline-5-carboxylate + H2O (R03314). Non-enzymatic.
(4) (S)-1-Pyrroline-5-carboxylate => L-Proline. L-Proline + NADP+ <=> (S)-1-Pyrroline-5-carboxylate + NADPH + H+ (R01251, EC 1.5.1.2). Catalysed by pyrroline-5-carboxylate reductase: proC_1 (CKCBHOJB_00499).

[Reaction sequence 14]
(1) Carbamoyl phosphate + L-Ornithine => L-Citrulline. Carbamoyl phosphate + L-Ornithine <=> Orthophosphate + L-Citrulline (R01398, EC 2.1.3.3). Catalysed by ornithine carbamoyltransferase: argF (CKCBHOJB_02219).
(2) L-Citrulline + L-Aspartate => N-(L-Arginino)succinate. ATP + L-Citrulline + L-Aspartate <=> AMP + Diphosphate + N-(L-Arginino)succinate (R01954, EC 6.3.4.5). Catalysed by argininosuccinate synthase: argG (CKCBHOJB_02218).
(3) N-(L-Arginino)succinate => L-Arginine + Fumarate. N-(L-Arginino)succinate <=> Fumarate + L-Arginine (R01086, EC 4.3.2.1). Catalysed by argininosuccinate lyase: argH (CKCBHOJB_01052).

[Reaction sequence 15]
(1) L-Serine => O-Acetyl-L-serine. L-Serine + Acetyl-CoA <=> O-Acetyl-L-serine + CoA (R00586, EC 2.3.1.30). Catalysed by serine O-acetyltransferase: cysE (CKCBHOJB_02002).
(2) O-Acetyl-L-serine + Hydrogen sulfide => L-Cysteine. O-Acetyl-L-serine + Hydrogen sulfide <=> L-Cysteine + Acetate (R00897, EC 2.5.1.47). Catalysed by cysteine synthase: srpG (CKCBHOJB_00390).

[Reaction sequence 16 (genes listed for only part of it)]
(1) Pyruvate => (R)-2-Methylmalate. Reaction R07399.
(2) (R)-2-Methylmalate => 2-Methylmaleate. (R)-2-Methylmalate <=> 2-Methylmaleate + H2O (R03896, EC 4.2.1.35). Catalysed by 3-isopropylmalate/(R)-2-methylmalate dehydratase large subunit: leuC (CKCBHOJB_01279); 3-isopropylmalate/(R)-2-methylmalate dehydratase small subunit: leuD1 (CKCBHOJB_01281).
(3) 2-Methylmaleate => D-erythro-3-Methylmalate. 2-Methylmaleate + H2O <=> D-erythro-3-Methylmalate (R03898, EC 4.2.1.35). Catalysed by 3-isopropylmalate/(R)-2-methylmalate dehydratase large subunit: leuC; 3-isopropylmalate/(R)-2-methylmalate dehydratase small subunit: leuD1.
(4) D-erythro-3-Methylmalate => 2-Oxobutanoate. 2-Oxobutanoate + CO2 + NADH + H+ <=> D-erythro-3-Methylmalate + NAD+ (R00994, EC 1.1.1.85). Catalysed by 3-isopropylmalate dehydrogenase: leuB (CKCBHOJB_01282).

[Reaction sequence 17 (genes listed for only part of it)]
(1) 3-Phospho-D-glycerate <=> 3-Phosphonooxypyruvate. Reaction R01513.
(2) 3-Phosphonooxypyruvate <=> O-Phospho-L-serine. O-Phospho-L-serine + 2-Oxoglutarate <=> 3-Phosphonooxypyruvate + L-Glutamate (R04173, EC 2.6.1.52). Catalysed by phosphoserine aminotransferase: serC_1 (CKCBHOJB_01305), serC_2 (CKCBHOJB_02999).
(3) O-Phospho-L-serine => L-Serine. O-Phospho-L-serine + H2O <=> L-Serine + Orthophosphate (R00582, EC 3.1.3.3). Catalysed by phosphoserine phosphatase: serB (CKCBHOJB_01915); phosphoserine / homoserine phosphotransferase: thrH.

[Reaction sequence 18 (genes listed for only part of it)]
(1) D-Ribulose 5-phosphate + Formaldehyde <=> D-arabino-Hex-3-ulose 6-phosphate. Reaction R05338.
(2) D-arabino-Hex-3-ulose 6-phosphate <=> D-Fructose 6-phosphate. Reaction R05339.
(3) D-Fructose 6-phosphate <=> D-Fructose 1,6-bisphosphate. ATP + D-Fructose 6-phosphate <=> ADP + D-Fructose 1,6-bisphosphate (R00756, EC 2.7.1.11). Catalysed by ATP-dependent phosphofructokinase / diphosphate-dependent phosphofructokinase: pfp (CKCBHOJB_02711).
(4) D-Fructose 1,6-bisphosphate <=> D-Glyceraldehyde 3-phosphate. D-Fructose 1,6-bisphosphate <=> Glycerone phosphate + D-Glyceraldehyde 3-phosphate (R01068, EC 4.1.2.13). Catalysed by fructose-bisphosphate aldolase, class II: cbbA_1 (CKCBHOJB_01086), cbbA_2 (CKCBHOJB_01095).

[Further reactions]
- L-Threonine => 2-Oxobutanoate. L-Threonine <=> 2-Oxobutanoate + Ammonia (R00996, EC 4.3.1.19). Catalysed by threonine dehydratase: ilvA (CKCBHOJB_03241).
- L-Methionine => S-Adenosyl-L-methionine. Orthophosphate + Diphosphate + S-Adenosyl-L-methionine <=> ATP + L-Methionine + H2O (R00177, EC 2.5.1.6). Catalysed by S-adenosylmethionine synthetase: metK (CKCBHOJB_03449).
- O-Phospho-L-homoserine => L-Threonine. O-Phospho-L-homoserine + H2O <=> L-Threonine + Orthophosphate (R01466, EC 4.2.3.1). Catalysed by threonine synthase: thrC (CKCBHOJB_02132).
- Prephenate => L-Arogenate. Oxaloacetate + L-Arogenate <=> L-Aspartate + Prephenate (R01731, EC 2.6.1.57). Catalysed by aromatic-amino-acid transaminase: tyrB.
- L-Arogenate => L-Phenylalanine. L-Arogenate <=> L-Phenylalanine + H2O + CO2 (R00691, EC 4.2.1.51). Catalysed by chorismate mutase / prephenate dehydratase: pheA.
- D-Ribose 5-phosphate => 5-Phospho-alpha-D-ribose 1-diphosphate. ATP + D-Ribose 5-phosphate <=> AMP + 5-Phospho-alpha-D-ribose 1-diphosphate (R01049, EC 2.7.6.1). Catalysed by ribose-phosphate pyrophosphokinase: prs_1 (CKCBHOJB_00567), prs_2 (CKCBHOJB_03016), prs_3 (CKCBHOJB_03358).
- 3-Methyl-2-oxobutanoic acid => alpha-Isopropylmalate. alpha-Isopropylmalate + CoA <=> Acetyl-CoA + 3-Methyl-2-oxobutanoic acid + H2O (R01213, EC 2.3.3.13). Catalysed by 2-isopropylmalate synthase: leuA_1 (CKCBHOJB_00103), leuA_2 (CKCBHOJB_02500).
- alpha-Isopropylmalate => (2R,3S)-3-Isopropylmalate. (2R,3S)-3-Isopropylmalate <=> alpha-Isopropylmalate (R10170, EC 4.2.1.33). Catalysed by 3-isopropylmalate/(R)-2-methylmalate dehydratase large subunit: leuC; 3-isopropylmalate/(R)-2-methylmalate dehydratase small subunit: leuD1.
- (2R,3S)-3-Isopropylmalate => 4-Methyl-2-oxopentanoate. (2R,3S)-3-Isopropylmalate + NAD+ <=> 4-Methyl-2-oxopentanoate + CO2 + NADH + H+ (R10052, EC 1.1.1.85). Catalysed by 3-isopropylmalate dehydrogenase: leuB.
- L-Aspartate => L-Asparagine. ATP + L-Aspartate + L-Glutamine + H2O <=> AMP + Diphosphate + L-Asparagine + L-Glutamate (R00578, EC 6.3.5.4). Catalysed by asparagine synthase (glutamine-hydrolysing): asnB_1 (CKCBHOJB_00981), asnB_2 (CKCBHOJB_01011), asnB_3 (CKCBHOJB_01247), asnB_4 (CKCBHOJB_01708).
- L-Glutamate => L-Glutamine. ATP + L-Glutamate + Ammonia <=> ADP + Orthophosphate + L-Glutamine (R00253, EC 6.3.1.2). Catalysed by glutamine synthetase: CKCBHOJB_00554.
- L-Glutamine => L-Glutamate. 2 L-Glutamate + NADP+ <=> L-Glutamine + 2-Oxoglutarate + NADPH + H+ (R00114, EC 1.4.1.13). Catalysed by glutamate synthase (NADPH) large chain: gltB (CKCBHOJB_03090); glutamate synthase (NADPH) small chain: gltD (CKCBHOJB_03089).
- L-Threonine <=> Glycine. L-Threonine <=> Glycine + Acetaldehyde (R00751, EC 4.1.2.48). Catalysed by threonine aldolase: ltaE (CKCBHOJB_00363).
- Glycine <=> L-Serine. 5,10-Methylenetetrahydrofolate + Glycine + H2O <=> Tetrahydrofolate + L-Serine (R00945, EC 2.1.2.1). Catalysed by glycine hydroxymethyltransferase: glyA (CKCBHOJB_00437), glyA1 (CKCBHOJB_01150).
- L-Serine => Pyruvate. L-Serine <=> Pyruvate + Ammonia (R00220, EC 4.3.1.17, 4.3.1.19). Catalysed by L-serine dehydratase: sdaA_1 (CKCBHOJB_00361), sdaA_2 (CKCBHOJB_00438); threonine dehydratase: ilvA.
- 2-Oxoglutarate <=> L-Glutamate. L-Alanine + 2-Oxoglutarate <=> Pyruvate + L-Glutamate (R00258, EC 2.6.1.2). Catalysed by alanine-synthesizing transaminase: alaA (CKCBHOJB_02138).
- (S)-1-Pyrroline-5-carboxylate => L-Proline. L-Proline + NAD+ <=> (S)-1-Pyrroline-5-carboxylate + NADH + H+ (R01248, EC 1.5.1.2). Catalysed by pyrroline-5-carboxylate reductase: proC_1.
- O-Phospho-L-serine => L-Cysteine. O-Phospho-L-serine + Hydrogen sulfide <=> L-Cysteine + Orthophosphate (R07274, EC 2.5.1.47). Catalysed by cysteine synthase: srpG.
- O-Acetyl-L-serine => S-Sulfo-L-cysteine. O-Acetyl-L-serine + Thiosulfate <=> S-Sulfo-L-cysteine + Acetate (R03132, EC 2.5.1.144). Catalysed by S-sulfo-L-cysteine synthase (O-acetyl-L-serine-dependent): cysM (CKCBHOJB_01314).
- L-Histidinol => L-Histidine. L-Histidinol + 2 NAD+ + H2O <=> L-Histidine + 2 NADH + 2 H+ (R01158, EC 1.1.1.23). Catalysed by histidinol dehydrogenase: hisD.
- L-Leucine <=> 4-Methyl-2-oxopentanoate. L-Leucine + 2-Oxoglutarate <=> 4-Methyl-2-oxopentanoate + L-Glutamate (R01090, EC 2.6.1.42). Catalysed by branched-chain amino acid aminotransferase: ilvE.

Name of this pathway: Biosynthesis of amino acids - Thauera sp. GDN1
KEGG pathway thag01230
Class: Pathway map

[Modules complete in this genome]
- Valine/isoleucine biosynthesis, pyruvate => valine / 2-oxobutanoate => isoleucine (M00019)
- Cysteine biosynthesis, serine => cysteine (M00021)
- Shikimate pathway, phosphoenolpyruvate + erythrose-4P => chorismate (M00022)
- Tryptophan biosynthesis, chorismate => tryptophan (M00023)
- Phenylalanine biosynthesis, chorismate => phenylpyruvate => phenylalanine (M00024)
- Tyrosine biosynthesis, chorismate => HPP => tyrosine (M00025)
- Histidine biosynthesis, PRPP => histidine (M00026)
- Ornithine biosynthesis, glutamate => ornithine (M00028)
- Citrate cycle, first carbon oxidation, oxaloacetate => 2-oxoglutarate (M00010)
- Glycolysis, core module involving three-carbon compounds (M00002)
- PRPP biosynthesis, ribose-5P => PRPP (M00005)
- Pentose phosphate pathway, non-oxidative phase, fructose-6P => ribose-5P (M00007)
- Proline biosynthesis, glutamate => proline (M00015)
- Lysine biosynthesis, succinyl-DAP pathway, aspartate => lysine (M00016)
- Methionine biosynthesis, aspartate => homoserine => methionine (M00017)
- Threonine biosynthesis, aspartate => homoserine => threonine (M00018)
- Isoleucine biosynthesis, threonine => 2-oxobutanoate => isoleucine (M00570)
- Leucine biosynthesis, 2-oxoisovalerate => 2-oxoisocaproate (M00432)
- Arginine biosynthesis, ornithine => arginine (M00844)
